Skeletal Muscle ['T3(81385)'] (ACabbia/tissueModels-distance): Histidine metabolism
Organism: an organism or community that the file does not name
4 reactions and 12 genes.
The model file names no subsystems; reactions are grouped by the subsystem or pathway that their identifiers have in BiGG, VMH, KEGG or MetaCyc, so a group may be only a fragment of its pathway.

1. phosphoribosylpyrophosphate synthetase (PRPPS), EC 2.7.6.1
   ATP(4-) + alpha-D-ribofuranose 5-phosphate -> AMP(2-) + H+ + 5-O-phosphonato-alpha-D-ribofuranosyl diphosphate(5-)  (cytoplasm)
   Genes: HGNC:9462 or HGNC:9463 or HGNC:9465

2. S-Adenosyl-L-methionine:histamine N-tele-methyltransferase (SAMHISTA), EC 2.1.1.8
   S-adenosyl-L-methionine + histaminium -> S-adenosyl-L-homocysteine + H+ + N(tele)-methylhistaminium  (cytoplasm)
   Genes: HGNC:5028

3. N-Methylhistamine:oxygen oxidoreductase (deaminating) (MHISOR)
   H2O + N(tele)-methylhistaminium + dioxygen -> 1-methylimidazole-4-acetaldehyde + hydrogen peroxide + ammonium  (cytoplasm)
   Genes: HGNC:549 or HGNC:550 or HGNC:80

4. 3-Methylimidazole acetaldehyde:NAD+ oxidoreductase (MACOXO)
   1-methylimidazole-4-acetaldehyde + H2O + NAD(1-) -> 1-methyl-4-imidazoleacetic acid + 2 H+ + NADH(2-)  (cytoplasm)
   Genes: HGNC:405 or HGNC:409 or HGNC:410 or HGNC:411 or HGNC:6834

Genes: HGNC:405, HGNC:409, HGNC:410, HGNC:411, HGNC:6834, HGNC:549, HGNC:550, HGNC:80, HGNC:9462, HGNC:9463, HGNC:9465, HGNC:5028